699186.6 (emmamglass/PATHGENN): Fluorobenzoate degradation
Organism: Enterococcus faecalis R712
3 reactions and 2 genes.
The model file names no subsystems; reactions are grouped by the subsystem or pathway that their identifiers have in BiGG, VMH, KEGG or MetaCyc, so a group may be only a fragment of its pathway.
Gene identifiers with a prefix, such as psuu:Psuf_018500, appear to be sequence matches in KEGG and can belong to other species.

- 4-Fluoromuconolactone -> 3-Fluoro-cis,cis-muconate + H+ in the cytosol. 4-fluoromuconolactone lyase (decyclizing) (EC 5.5.1.1), encoded by psuu:Psuf_018500.
- 5-Fluoromuconolactone + H2O <-> F- + 2 H+ + Maleylacetate in the cytosol. 5-fluoromuconolactone lactonohydrolase (EC 3.1.1.45), encoded by llu:AKJ09_01258.
- H2O + 4-Fluoromuconolactone <-> 2 H+ + F- + Maleylacetate in the cytosol. 4-fluoromuconolactone lactonohydrolase (EC 3.1.1.45), encoded by llu:AKJ09_01258.

Genes: psuu:Psuf_018500, llu:AKJ09_01258